# Phenylethylamine Metabolism (SMP0471897)

Organism: Acinetobacter lwoffii WJ10621
Category: Metabolite Pathway / Metabolic
Propagated by homology from SMP0002041

## Description
The process of phenylethylamine metabolism starts with 2-phenylethylamine interacting with an oxygen molecule and a water molecule in the periplasmic space through a phenylethylamine oxidase. This reaction results in the release of a hydrogen peroxide, ammonium and phenylacetaldehyde. Phenylacetaldehyde is introduced into the cytosol and degraded into phenylacetate by reaction with a phenylacetaldehyde dehydrogenase. This reaction involves phenylacetaldehyde interacting with NAD, and a water molecule and then resulting in the release of NADH, and 2 hydrogen ion. Phenylacetate is then degraded. The first step involves phenylacetate interacting with an coenzyme A and an ATP driven phenylacetate-CoA ligase resulting in the release of a AMP, a diphosphate and a phenylacetyl-CoA. This resulting compound the interacts with a hydrogen ion, NADPH, and oxygen molecule through a ring 1,2-phenylacetyl-CoA epoxidase protein complex resulting in the release of a water molecule, an NADP and a 2-(1,2-epoxy-1,2-dihydrophenyl)acetyl-CoA. This compound is then metabolized by a ring 1,2 epoxyphenylacetyl-CoA isomerase resulting in a 2-oxepin-2(3H)-ylideneacetyl-CoA. This compound is then hydrolated through a oxepin-CoA hydrolase resulting in a 3-oxo-5,6-didehydrosuberyl-CoA semialdehyde. This commpound then interacts with a water molecule and NADP driven 3-oxo-5,6-dehydrosuberyl-CoA semialadehyde dehydrogenase resulting in 2 hydrogen ions, a NADPH and a 3-oxo-5,6-didehydrosuberyl-CoA. The resulting compound interacts with a coenzyme A and a 3-oxo-5,6 dehydrosuberyl-CoA thiolase resulting in an acetyl-CoA and a 2,3-didehydroadipyl-CoA. This resulting compound is the hydrated by a 2,3-dehydroadipyl-CoA hydratas resulting in a 3-hydroxyadipyl-CoA whuch is dehydrogenated through an NAD driven 3-hydroxyadipyl-CoA dehydrogenase resulting in a NADH, a hydrogen ion and a 3-oxoadipyl-CoA. The latter compound then interacts with conezyme A through a beta-ketoadipyl-CoA thiolase resulting in an acetyl-CoA and a succinyl-CoA. The succinyl-CoA is then integrated into the TCA cycle.